JX_bin_40_pep (JianfengLiu1/Biohydrogen_GEMs_iMeta): Threonine and Lysine Metabolism
Organism: an organism or community that the file does not name
10 reactions and 3 genes.
The model file names no subsystems; reactions are grouped by the subsystem or pathway that their identifiers have in BiGG, VMH, KEGG or MetaCyc, so a group may be only a fragment of its pathway.

reaction | equation | compartment | EC | gene rule | PMID
ASPK: Aspartate kinase | L-Aspartate + ATP <-> 4-Phospho-L-aspartate + ADP | cytosol | 2.7.2.4 | - | -
ASAD: Aspartate-semialdehyde dehydrogenase | L-Aspartate 4-semialdehyde + NADP+ + Phosphate <-> 4-Phospho-L-aspartate + H+ + NADPH | cytosol | 1.2.1.11 | JX_bin_40_GM000920 | -
HSDy: Homoserine dehydrogenase (NADPH) | L-Homoserine + NADP+ <-> L-Aspartate 4-semialdehyde + H+ + NADPH | cytosol | 1.1.1.3 | JX_bin_40_GM001065 | -
DHDPS: Dihydrodipicolinate synthase | L-Aspartate 4-semialdehyde + Pyruvate -> 2,3-Dihydrodipicolinate + 2 H2O + H+ | cytosol | - | - | -
DHDPRy: Dihydrodipicolinate reductase (NADPH) | 2,3-Dihydrodipicolinate + H+ + NADPH -> 2,3,4,5-Tetrahydrodipicolinate + NADP+ | cytosol | 1.3.1.26 | - | -
THDPS: Tetrahydrodipicolinate succinylase | H2O + Succinyl-CoA + 2,3,4,5-Tetrahydrodipicolinate -> CoA + N-Succinyl-2-L-amino-6-oxoheptanedioate | cytosol | 2.3.1.117 | - | -
SDPTA: Succinyldiaminopimelate transaminase | N-Succinyl-LL-2,6-diaminoheptanedioate + 2-Oxoglutarate <-> N-Succinyl-2-L-amino-6-oxoheptanedioate + L-Glutamate | cytosol | 2.6.1.17 | - | -
THRS: Threonine synthase | H2O + O-Phospho-L-homoserine -> Phosphate + L-Threonine | cytosol | 4.2.3.1 | JX_bin_40_GM000237 | -
DAPE: Diaminopimelate epimerase | LL-2,6-Diaminoheptanedioate <-> Meso-2,6-Diaminoheptanedioate | cytosol | 5.1.1.7 | - | -
AASAD1: L aminoadipate semialdehyde dehydrogenase  NADPH | L 2 Aminoadipate + ATP + H+ + NADPH -> L 2 Aminoadipate 6 semialdehyde + AMP + NADP+ + Diphosphate | cytosol | 1.2.1.95, 1.2.1. | - | -